A KEGG organism pathway
Organism: Marinobacter sp. CA1 (Prokaryotes > Bacteria > other Gammaproteobacteria > Marinobacter)
Projected from a reference pathway through KEGG orthologs, so not all of it need apply to this organism.
Only part of this genome's gene assignments is listed here.

[Reactions]
3-Oxoadipyl-CoA => Succinyl-CoA + Acetyl-CoA. Succinyl-CoA + Acetyl-CoA <=> CoA + 3-Oxoadipyl-CoA (R00829, EC 2.3.1.16). Catalysed by acetyl-CoA acyltransferase: fadA (J2887_12010).
4-Hydroxybenzoyl-CoA => 4-Hydroxybenzoate. 4-Hydroxybenzoyl-CoA + H2O <=> 4-Hydroxybenzoate + CoA (R01301, EC 3.1.2.23). Catalysed by 4-hydroxybenzoyl-CoA thioesterase: ybgC (J2887_11575).
3-Hydroxypimeloyl-CoA => 3-Oxopimeloyl-CoA. 3-Hydroxypimeloyl-CoA + NAD+ <=> 3-Oxopimeloyl-CoA + NADH + H+ (R05305, EC 1.1.1.35). Catalysed by 3-hydroxyacyl-CoA dehydrogenase / enoyl-CoA hydratase / 3-hydroxybutyryl-CoA epimerase: J2887_13385; 3-hydroxyacyl-CoA dehydrogenase / enoyl-CoA hydratase / 3-hydroxybutyryl-CoA epimerase / enoyl-CoA isomerase: fadB (J2887_12015).
3-Oxopimeloyl-CoA => Glutaryl-CoA. 3-Oxopimeloyl-CoA + CoA <=> Glutaryl-CoA + Acetyl-CoA (R05586, EC 2.3.1.16). Catalysed by acetyl-CoA acyltransferase: fadA.
Crotonoyl-CoA => (S)-3-Hydroxybutanoyl-CoA. (S)-3-Hydroxybutanoyl-CoA <=> Crotonoyl-CoA + H2O (R03026, EC 4.2.1.17). Catalysed by 3-hydroxyacyl-CoA dehydrogenase / enoyl-CoA hydratase / 3-hydroxybutyryl-CoA epimerase: J2887_13385; 3-hydroxyacyl-CoA dehydrogenase / enoyl-CoA hydratase / 3-hydroxybutyryl-CoA epimerase / enoyl-CoA isomerase: fadB.
Acetoacetyl-CoA => Acetyl-CoA. 2 Acetyl-CoA <=> CoA + Acetoacetyl-CoA (R00238, EC 2.3.1.16). Catalysed by acetyl-CoA acyltransferase: fadA.

This pathway is Benzoate degradation - Marinobacter sp. CA1.
KEGG pathway maca00362
Class: Metabolism > Xenobiotics biodegradation and metabolism
